Phosphate and sulfur in an organism or community that the file does not name
Subsystem of 1018 (emmaatlls/git_repository_emma), a genome-scale metabolic model of an organism or community that the file does not name. It holds 8 reactions and 2 genes.
The model file names no subsystems; reactions are grouped by the subsystem or pathway that their identifiers have in BiGG, VMH, KEGG or MetaCyc, so a group may be only a fragment of its pathway.

1. FMN dependent monooxygenase  ethanesulfonate (FDMO1)
   Ethanesulfonate + Flavin mononucleotide reduced C17H21N4O9P + O2 → Acetaldehyde + FMN C17H19N4O9P + H2O + H+ + Sulfite  (cytosol)
   Genes: ALHEKM_01194

2. Sulfite reductase  NADPH2 (SULR_1), EC 1.8.1.2
   3 H2O + Hydrogen sulfide + 3 Nicotinamide adenine dinucleotide phosphate ⇌ 5 H+ + 3 Nicotinamide adenine dinucleotide phosphate - reduced + Sulfite  (cytosol)
   Genes: ALHEKM_07212

3. FMN dependent monooxygenase  butanesulfonate (FDMO2_1)
   Butanesulfonate + Flavin mononucleotide reduced C17H21N4O9P + O2 → Butanal + FMN C17H19N4O9P + H2O + H+ + Sulfite  (cytosol)
   Genes: ALHEKM_01194

4. FMN dependent monooxygenase  hexanesulfonate (FDMO3_1)
   Flavin mononucleotide reduced C17H21N4O9P + Hexanesulfonate + O2 → FMN C17H19N4O9P + H2O + H+ + Hexanal + Sulfite  (cytosol)
   Genes: ALHEKM_01194

5. FMN dependent monooxygenase  taurine (FDMO4_1)
   Flavin mononucleotide reduced C17H21N4O9P + O2 + Taurine → Aminoacetaldehyde C2H5NO + FMN C17H19N4O9P + H2O + H+ + Sulfite  (cytosol)
   Genes: ALHEKM_01194

6. FMN dependent monooxygenase  sulfoacetate (FDMO5_1)
   Flavin mononucleotide reduced C17H21N4O9P + O2 + Sulfoacetate → FMN C17H19N4O9P + Glyoxylate + H2O + H+ + Sulfite  (cytosol)
   Genes: ALHEKM_01194

7. FMN dependent monooxygenase  isethionate (FDMO6_1)
   Flavin mononucleotide reduced C17H21N4O9P + Isethionate + O2 → FMN C17H19N4O9P + Glycolaldehyde + H2O + H+ + Sulfite  (cytosol)
   Genes: ALHEKM_01194

8. FmnRD dependent monooxygenase  methanesulfonate (FDMO_1)
   Flavin mononucleotide reduced C17H21N4O9P + Methanesulfonate + O2 → Formaldehyde + FMN C17H19N4O9P + H2O + H+ + Sulfite  (cytosol)
   Genes: ALHEKM_01194

Genes: ALHEKM_01194, ALHEKM_07212